Pathway: Metabolic pathways - Terricaulis silvestris (part 2 of 8)
KEGG pathway tsv01100
Organism: Terricaulis silvestris (Prokaryotes > Bacteria > Alphaproteobacteria > Terricaulis)
Genes are placed on KEGG's reference pathway by orthology. The organism may not use every step.

Valine/isoleucine biosynthesis, pyruvate => valine / 2-oxobutanoate => isoleucine (module M00019, complete in this genome):
Step 3: 3-Hydroxy-3-methyl-2-oxobutanoic acid => (R)-2,3-Dihydroxy-3-methylbutanoate. (R)-2,3-Dihydroxy-3-methylbutanoate + NADP+ <=> 3-Hydroxy-3-methyl-2-oxobutanoic acid + NADPH + H+ (R04440, EC 1.1.1.86). Catalysed by ketol-acid reductoisomerase: ilvC_1, ilvC_2.
- Alternative to steps 2-3: (S)-2-Acetolactate => (R)-2,3-Dihydroxy-3-methylbutanoate. (R)-2,3-Dihydroxy-3-methylbutanoate + NADP+ <=> (S)-2-Acetolactate + NADPH + H+ (R04439, EC 1.1.1.86). Catalysed by ketol-acid reductoisomerase: ilvC_1, ilvC_2.
Step 4: (R)-2,3-Dihydroxy-3-methylbutanoate <=> 3-Methyl-2-oxobutanoic acid. (R)-2,3-Dihydroxy-3-methylbutanoate <=> 3-Methyl-2-oxobutanoic acid + H2O (R04441, EC 4.2.1.9). Catalysed by dihydroxy-acid dehydratase: ilvD_1 (DSM104635_00437), ilvD_2 (DSM104635_00628).
Step 5: 3-Methyl-2-oxobutanoic acid <=> L-Valine. L-Valine + 2-Oxoglutarate <=> 3-Methyl-2-oxobutanoic acid + L-Glutamate (R01214, EC 2.6.1.42). Catalysed by branched-chain amino acid aminotransferase: ilvE_1 (DSM104635_00429), ilvE_2 (DSM104635_01012).
Step 6: New starting compound: 2-Oxobutanoate <=> (S)-2-Aceto-2-hydroxybutanoate. Pyruvate + 2-Oxobutanoate <=> (S)-2-Aceto-2-hydroxybutanoate + CO2 (R08648, EC 2.2.1.6). Catalysed by acetolactate synthase I/II/III large subunit: ilvG, ilvI; acetolactate synthase I/III small subunit: DSM104635_00434.
Step 7: (S)-2-Aceto-2-hydroxybutanoate <=> (R)-3-Hydroxy-3-methyl-2-oxopentanoate (R05069, EC 1.1.1.86). Catalysed by ketol-acid reductoisomerase: ilvC_1, ilvC_2.
Step 8: (R)-3-Hydroxy-3-methyl-2-oxopentanoate => (R)-2,3-Dihydroxy-3-methylpentanoate. (R)-2,3-Dihydroxy-3-methylpentanoate + NADP+ <=> (R)-3-Hydroxy-3-methyl-2-oxopentanoate + NADPH + H+ (R05068, EC 1.1.1.86). Catalysed by ketol-acid reductoisomerase: ilvC_1, ilvC_2.
Step 9: (R)-2,3-Dihydroxy-3-methylpentanoate <=> (S)-3-Methyl-2-oxopentanoic acid. (R)-2,3-Dihydroxy-3-methylpentanoate <=> (S)-3-Methyl-2-oxopentanoic acid + H2O (R05070, EC 4.2.1.9). Catalysed by dihydroxy-acid dehydratase: ilvD_1, ilvD_2.
Step 10: (S)-3-Methyl-2-oxopentanoic acid <=> L-Isoleucine. L-Isoleucine + 2-Oxoglutarate <=> (S)-3-Methyl-2-oxopentanoic acid + L-Glutamate (R02199, EC 2.6.1.42). Catalysed by branched-chain amino acid aminotransferase: ilvE_1, ilvE_2.

Lysine biosynthesis, succinyl-DAP pathway, aspartate => lysine (module M00016, complete in this genome):
Step 1: L-Aspartate <=> 4-Phospho-L-aspartate. ATP + L-Aspartate <=> ADP + 4-Phospho-L-aspartate (R00480, EC 2.7.2.4). Catalysed by aspartate kinase: ask (DSM104635_01918); bifunctional aspartokinase / homoserine dehydrogenase 1: thrA (DSM104635_02948).
Step 2: 4-Phospho-L-aspartate <=> L-Aspartate 4-semialdehyde. L-Aspartate 4-semialdehyde + Orthophosphate + NADP+ <=> 4-Phospho-L-aspartate + NADPH + H+ (R02291, EC 1.2.1.11). Catalysed by aspartate-semialdehyde dehydrogenase: asd2 (DSM104635_00243).
Step 3: L-Aspartate 4-semialdehyde <=> (2S,4S)-4-Hydroxy-2,3,4,5-tetrahydrodipicolinate. L-Aspartate 4-semialdehyde + Pyruvate <=> (2S,4S)-4-Hydroxy-2,3,4,5-tetrahydrodipicolinate + H2O (R10147, EC 4.3.3.7). Catalysed by 4-hydroxy-tetrahydrodipicolinate synthase: dapA_2 (DSM104635_02176).
Step 4: (2S,4S)-4-Hydroxy-2,3,4,5-tetrahydrodipicolinate <=> 2,3,4,5-Tetrahydrodipicolinate. 2,3,4,5-Tetrahydrodipicolinate + NAD+ + H2O <=> (2S,4S)-4-Hydroxy-2,3,4,5-tetrahydrodipicolinate + NADH + H+ (R04198, EC 1.17.1.8). Catalysed by 4-hydroxy-tetrahydrodipicolinate reductase: dapB (DSM104635_03866). Alternatively: 2,3,4,5-Tetrahydrodipicolinate + NADP+ + H2O <=> (2S,4S)-4-Hydroxy-2,3,4,5-tetrahydrodipicolinate + NADPH + H+ (R04199, EC 1.17.1.8). Catalysed by 4-hydroxy-tetrahydrodipicolinate reductase: dapB.
Step 5: 2,3,4,5-Tetrahydrodipicolinate <=> N-Succinyl-2-L-amino-6-oxoheptanedioate. Succinyl-CoA + 2,3,4,5-Tetrahydrodipicolinate + H2O <=> CoA + N-Succinyl-2-L-amino-6-oxoheptanedioate (R04365, EC 2.3.1.117). Catalysed by 2,3,4,5-tetrahydropyridine-2,6-dicarboxylate N-succinyltransferase: dapD (DSM104635_01252).
Step 6: N-Succinyl-2-L-amino-6-oxoheptanedioate <=> N-Succinyl-LL-2,6-diaminoheptanedioate. N-Succinyl-LL-2,6-diaminoheptanedioate + 2-Oxoglutarate <=> N-Succinyl-2-L-amino-6-oxoheptanedioate + L-Glutamate (R04475, EC 2.6.1.17). Catalysed by acetylornithine/N-succinyldiaminopimelate aminotransferase: argD (DSM104635_02969); N-succinyldiaminopimelate aminotransferase: ybdL (DSM104635_03899).
Step 7: N-Succinyl-LL-2,6-diaminoheptanedioate <=> LL-2,6-Diaminoheptanedioate. N-Succinyl-LL-2,6-diaminoheptanedioate + H2O <=> Succinate + LL-2,6-Diaminoheptanedioate (R02734, EC 3.5.1.18). Catalysed by succinyl-diaminopimelate desuccinylase: dapE_2 (DSM104635_01249).
Step 8: LL-2,6-Diaminoheptanedioate <=> meso-2,6-Diaminoheptanedioate (R02735, EC 5.1.1.7). Catalysed by diaminopimelate epimerase: dapF (DSM104635_02198).
Step 9: meso-2,6-Diaminoheptanedioate <=> L-Lysine. meso-2,6-Diaminoheptanedioate <=> L-Lysine + CO2 (R00451, EC 4.1.1.20). Catalysed by diaminopimelate decarboxylase: lysA (DSM104635_02899).

Leucine degradation, leucine => acetoacetate + acetyl-CoA (module M00036, complete in this genome):
Step 1: L-Leucine <=> 4-Methyl-2-oxopentanoate. L-Leucine + 2-Oxoglutarate <=> 4-Methyl-2-oxopentanoate + L-Glutamate (R01090, EC 2.6.1.42). Catalysed by branched-chain amino acid aminotransferase: ilvE_1, ilvE_2.
Step 2: 4-Methyl-2-oxopentanoate + Enzyme N6-(lipoyl)lysine => [Dihydrolipoyllysine-residue (2-methylpropanoyl)transferase] S-(3-methylbutanoyl)dihydrolipoyllysine. 4-Methyl-2-oxopentanoate + Thiamin diphosphate <=> 3-Methyl-1-hydroxybutyl-ThPP + CO2 (R07601, EC 1.2.4.4). Catalysed by 2-oxoisovalerate dehydrogenase E1 component subunit alpha: bkdA1 (DSM104635_01268); 2-oxoisovalerate dehydrogenase E1 component subunit beta: bkdA2 (DSM104635_01269); 2-oxoisovalerate dehydrogenase E1 component: DSM104635_00663. Then: 3-Methyl-1-hydroxybutyl-ThPP + Enzyme N6-(lipoyl)lysine <=> [Dihydrolipoyllysine-residue (2-methylpropanoyl)transferase] S-(3-methylbutanoyl)dihydrolipoyllysine + Thiamin diphosphate (R07602, EC 1.2.4.4). Catalysed by 2-oxoisovalerate dehydrogenase E1 component subunit alpha: bkdA1; 2-oxoisovalerate dehydrogenase E1 component subunit beta: bkdA2; 2-oxoisovalerate dehydrogenase E1 component: DSM104635_00663.
Step 3: [Dihydrolipoyllysine-residue (2-methylpropanoyl)transferase] S-(3-methylbutanoyl)dihydrolipoyllysine <=> 3-Methylbutanoyl-CoA + Enzyme N6-(dihydrolipoyl)lysine. 3-Methylbutanoyl-CoA + Enzyme N6-(dihydrolipoyl)lysine <=> CoA + [Dihydrolipoyllysine-residue (2-methylpropanoyl)transferase] S-(3-methylbutanoyl)dihydrolipoyllysine (R04097, EC 2.3.1.168). Catalysed by 2-oxoisovalerate dehydrogenase E2 component (dihydrolipoyl transacylase): bkdB (DSM104635_01270).
Step 4: Enzyme N6-(dihydrolipoyl)lysine <=> Enzyme N6-(lipoyl)lysine. Reaction R07618 (lpd, lpd3), as in step 6 of module M00009.
Step 5: From the product of step 3: 3-Methylbutanoyl-CoA <=> 3-Methylcrotonyl-CoA. 3-Methylbutanoyl-CoA + FAD <=> 3-Methylcrotonyl-CoA + FADH2 (R04095, EC 1.3.8.4, 1.3.8.7). Catalysed by acyl-CoA dehydrogenase: DSM104635_00475, bbsG_1, acdA_6, DSM104635_01813, bbsG_2, acd_2; isovaleryl-CoA dehydrogenase: acdA_1 (DSM104635_00284).
Step 6: 3-Methylcrotonyl-CoA <=> 3-Methylglutaconyl-CoA. ATP + 3-Methylcrotonyl-CoA + HCO3- <=> ADP + Orthophosphate + 3-Methylglutaconyl-CoA (R04138, EC 6.4.1.4). Catalysed by 3-methylcrotonyl-CoA carboxylase alpha subunit: accA1_1 (DSM104635_00287); 3-methylcrotonyl-CoA carboxylase beta subunit: DSM104635_00285.
Step 7: 3-Methylglutaconyl-CoA <=> (S)-3-Hydroxy-3-methylglutaryl-CoA. (S)-3-Hydroxy-3-methylglutaryl-CoA <=> 3-Methylglutaconyl-CoA + H2O (R02085, EC 4.2.1.18). Catalysed by methylglutaconyl-CoA hydratase: fadB_1 (DSM104635_01415).
Step 8: (S)-3-Hydroxy-3-methylglutaryl-CoA <=> Acetoacetate. (S)-3-Hydroxy-3-methylglutaryl-CoA <=> Acetyl-CoA + Acetoacetate (R01360, EC 4.1.3.4). Catalysed by hydroxymethylglutaryl-CoA lyase: yngG_1 (DSM104635_00601), yngG_2 (DSM104635_01455).

Gluconeogenesis, oxaloacetate => fructose-6P (module M00003, complete in this genome):
Step 1: Oxaloacetate <=> Phosphoenolpyruvate. GTP + Oxaloacetate <=> GDP + Phosphoenolpyruvate + CO2 (R00431, EC 4.1.1.32). Catalysed by phosphoenolpyruvate carboxykinase (GTP): pckG (DSM104635_03916). Alternatively: ITP + Oxaloacetate <=> IDP + Phosphoenolpyruvate + CO2 (R00726, EC 4.1.1.32). Catalysed by phosphoenolpyruvate carboxykinase (GTP): pckG.
Step 2: Phosphoenolpyruvate <=> 2-Phospho-D-glycerate. 2-Phospho-D-glycerate <=> Phosphoenolpyruvate + H2O (R00658, EC 4.2.1.11). Catalysed by enolase 1/2/3: eno (DSM104635_02021).
Step 3: 2-Phospho-D-glycerate <=> 3-Phospho-D-glycerate (R01518, EC 5.4.2.11). Catalysed by 2,3-bisphosphoglycerate-dependent phosphoglycerate mutase: gpmA (DSM104635_03357).
Step 4: 3-Phospho-D-glycerate <=> 3-Phospho-D-glyceroyl phosphate. ATP + 3-Phospho-D-glycerate <=> ADP + 3-Phospho-D-glyceroyl phosphate (R01512, EC 2.7.2.3). Catalysed by phosphoglycerate kinase: pgk (DSM104635_00728).
Step 5: 3-Phospho-D-glyceroyl phosphate <=> D-Glyceraldehyde 3-phosphate. D-Glyceraldehyde 3-phosphate + Orthophosphate + NAD+ <=> 3-Phospho-D-glyceroyl phosphate + NADH + H+ (R01061, EC 1.2.1.12). Catalysed by glyceraldehyde 3-phosphate dehydrogenase (phosphorylating): gap (DSM104635_00734).
Step 6: D-Glyceraldehyde 3-phosphate <=> Glycerone phosphate (R01015, EC 5.3.1.1). Catalysed by triosephosphate isomerase (TIM): tpiA (DSM104635_02032).
Step 7: Glycerone phosphate + D-Glyceraldehyde 3-phosphate <=> D-Fructose 1,6-bisphosphate. D-Fructose 1,6-bisphosphate <=> Glycerone phosphate + D-Glyceraldehyde 3-phosphate (R01068, EC 4.1.2.13). Catalysed by fructose-bisphosphate aldolase, class I: DSM104635_00727.
Step 8: D-Fructose 1,6-bisphosphate <=> D-Fructose 6-phosphate. D-Fructose 1,6-bisphosphate + H2O <=> D-Fructose 6-phosphate + Orthophosphate (R00762, EC 3.1.3.11). Catalysed by fructose-1,6-bisphosphatase II / sedoheptulose-1,7-bisphosphatase: glpX (DSM104635_02111).

Deoxyribonucleotide biosynthesis, ADP/GDP/CDP/UDP => dATP/dGTP/dCTP/dUTP (module M00053, complete in this genome):
Step 1: ADP <=> dADP. dADP + Thioredoxin disulfide + H2O <=> Thioredoxin + ADP (R02017, EC 1.17.4.1). Catalysed by ribonucleoside-diphosphate reductase alpha chain: nrdZ (DSM104635_01208), nrdJ (DSM104635_02279); ribonucleoside-diphosphate reductase beta chain: nrdB (DSM104635_02852).
Step 2: dADP <=> dATP. ATP + dADP <=> ADP + dATP (R01137, EC 2.7.4.6). Catalysed by nucleoside-diphosphate kinase: ndk (DSM104635_02300).
Step 3: New starting compound: GDP <=> dGDP. dGDP + Thioredoxin disulfide + H2O <=> GDP + Thioredoxin (R02019, EC 1.17.4.1). Catalysed by ribonucleoside-diphosphate reductase alpha chain: nrdZ, nrdJ; ribonucleoside-diphosphate reductase beta chain: nrdB.
Step 4: dGDP <=> dGTP. ATP + dGDP <=> ADP + dGTP (R01857, EC 2.7.4.6). Catalysed by nucleoside-diphosphate kinase: ndk.
Step 5: New starting compound: CDP <=> dCDP. dCDP + Thioredoxin disulfide + H2O <=> Thioredoxin + CDP (R02024, EC 1.17.4.1). Catalysed by ribonucleoside-diphosphate reductase alpha chain: nrdZ, nrdJ; ribonucleoside-diphosphate reductase beta chain: nrdB.
Step 6: dCDP <=> dCTP. ATP + dCDP <=> ADP + dCTP (R02326, EC 2.7.4.6). Catalysed by nucleoside-diphosphate kinase: ndk.
Step 7: New starting compound: UDP <=> dUDP. dUDP + Thioredoxin disulfide + H2O <=> Thioredoxin + UDP (R02018, EC 1.17.4.1). Catalysed by ribonucleoside-diphosphate reductase alpha chain: nrdZ, nrdJ; ribonucleoside-diphosphate reductase beta chain: nrdB.
Step 8: dUDP <=> dUTP. ATP + dUDP <=> ADP + dUTP (R02331, EC 2.7.4.6). Catalysed by nucleoside-diphosphate kinase: ndk.

PreQ1 biosynthesis, GTP => 7-Aminomethyl-7-deazaguanine (module M00988, complete in this genome):
Step 1: GTP <=> Formamidopyrimidine nucleoside triphosphate. Reaction R00428 (folE_1, folE_2), as in step 1 of module M00126.
Step 2: Formamidopyrimidine nucleoside triphosphate <=> 2,5-Diaminopyrimidine nucleoside triphosphate. Reaction R05046 (folE_1, folE_2), as in step 2 of module M00126.
Step 3: 2,5-Diaminopyrimidine nucleoside triphosphate <=> 2,5-Diamino-6-(5'-triphosphoryl-3',4'-trihydroxy-2'-oxopentyl)-amino-4-oxopyrimidine. Reaction R05048 (folE_1, folE_2), as in step 3 of module M00126.
Step 4: 2,5-Diamino-6-(5'-triphosphoryl-3',4'-trihydroxy-2'-oxopentyl)-amino-4-oxopyrimidine <=> 7,8-Dihydroneopterin 3'-triphosphate. Reaction R04639 (folE_1, folE_2), as in step 4 of module M00126.
Step 5: 7,8-Dihydroneopterin 3'-triphosphate <=> 6-Carboxy-5,6,7,8-tetrahydropterin. 7,8-Dihydroneopterin 3'-triphosphate + H2O <=> 6-Carboxy-5,6,7,8-tetrahydropterin + Acetaldehyde + Triphosphate (R09959, EC 4.1.2.50). Catalysed by 6-pyruvoyltetrahydropterin/6-carboxytetrahydropterin synthase: DSM104635_01296.
Step 6: 6-Carboxy-5,6,7,8-tetrahydropterin <=> 7-Carboxy-7-carbaguanine. 6-Carboxy-5,6,7,8-tetrahydropterin <=> 7-Carboxy-7-carbaguanine + Ammonia (R10002, EC 4.3.99.3). Catalysed by 7-carboxy-7-deazaguanine synthase: queE (DSM104635_00685).
Step 7: 7-Carboxy-7-carbaguanine <=> 7-Cyano-7-carbaguanine. 2 ATP + Ammonia + 7-Carboxy-7-carbaguanine <=> 2 AMP + 2 Diphosphate + 7-Cyano-7-carbaguanine (R09978, EC 6.3.4.20). Catalysed by 7-cyano-7-deazaguanine synthase: queC (DSM104635_00684).
Step 8: 7-Cyano-7-carbaguanine <=> 7-Aminomethyl-7-carbaguanine. 7-Aminomethyl-7-carbaguanine + 2 NADP+ <=> 7-Cyano-7-carbaguanine + 2 NADPH + 2 H+ (R07605, EC 1.7.1.13). Catalysed by 7-cyano-7-deazaguanine reductase: queF (DSM104635_01458).

UDP-MurNAc biosynthesis, Fru-6P => UDP-MurNAc (module M00995, complete in this genome):
Step 1: D-Fructose 6-phosphate <=> D-Glucosamine 6-phosphate. L-Glutamine + D-Fructose 6-phosphate <=> L-Glutamate + D-Glucosamine 6-phosphate (R00768, EC 2.6.1.16). Catalysed by glutamine---fructose-6-phosphate transaminase (isomerizing): nodM (DSM104635_03370).
Step 2: D-Glucosamine 6-phosphate <=> alpha-D-Glucosamine 1-phosphate. alpha-D-Glucosamine 1-phosphate <=> D-Glucosamine 6-phosphate (R02060, EC 5.4.2.10). Catalysed by phosphoglucosamine mutase: glmM (DSM104635_03369).
Step 3: alpha-D-Glucosamine 1-phosphate <=> N-Acetyl-alpha-D-glucosamine 1-phosphate. Acetyl-CoA + alpha-D-Glucosamine 1-phosphate <=> CoA + N-Acetyl-alpha-D-glucosamine 1-phosphate (R05332, EC 2.3.1.157). Catalysed by bifunctional UDP-N-acetylglucosamine pyrophosphorylase / glucosamine-1-phosphate N-acetyltransferase: glmU (DSM104635_01517).
Step 4: N-Acetyl-alpha-D-glucosamine 1-phosphate <=> UDP-N-acetyl-alpha-D-glucosamine. UTP + N-Acetyl-alpha-D-glucosamine 1-phosphate <=> Diphosphate + UDP-N-acetyl-alpha-D-glucosamine (R00416, EC 2.7.7.23). Catalysed by bifunctional UDP-N-acetylglucosamine pyrophosphorylase / glucosamine-1-phosphate N-acetyltransferase: glmU.
Step 5: UDP-N-acetyl-alpha-D-glucosamine <=> UDP-N-acetyl-3-(1-carboxyvinyl)-D-glucosamine. Phosphoenolpyruvate + UDP-N-acetyl-alpha-D-glucosamine <=> UDP-N-acetyl-3-(1-carboxyvinyl)-D-glucosamine + Orthophosphate (R00660, EC 2.5.1.7). Catalysed by UDP-N-acetylglucosamine 1-carboxyvinyltransferase: murAA (DSM104635_01645).
Step 6: UDP-N-acetyl-3-(1-carboxyvinyl)-D-glucosamine <=> UDP-N-acetylmuramate. UDP-N-acetylmuramate + NAD+ <=> UDP-N-acetyl-3-(1-carboxyvinyl)-D-glucosamine + NADH + H+ (R03191, EC 1.3.1.98). Catalysed by UDP-N-acetylmuramate dehydrogenase: murB (DSM104635_02817). Alternatively: UDP-N-acetylmuramate + NADP+ <=> UDP-N-acetyl-3-(1-carboxyvinyl)-D-glucosamine + NADPH + H+ (R03192, EC 1.3.1.98). Catalysed by UDP-N-acetylmuramate dehydrogenase: murB.

Tryptophan biosynthesis, chorismate => tryptophan (module M00023, complete in this genome):
Step 1: Chorismate <=> Anthranilate. Chorismate + Ammonia <=> Anthranilate + Pyruvate + H2O (R00985, EC 4.1.3.27). Catalysed by anthranilate synthase component I: trpE (DSM104635_02034); anthranilate synthase component II: pabA (DSM104635_02036). Alternatively: Chorismate + L-Glutamine <=> Anthranilate + Pyruvate + L-Glutamate (R00986, EC 4.1.3.27). Catalysed by anthranilate synthase component I: trpE; anthranilate synthase component II: pabA.
Step 2: Anthranilate <=> N-(5-Phospho-D-ribosyl)anthranilate. N-(5-Phospho-D-ribosyl)anthranilate + Diphosphate <=> Anthranilate + 5-Phospho-alpha-D-ribose 1-diphosphate (R01073, EC 2.4.2.18). Catalysed by anthranilate phosphoribosyltransferase: trpD (DSM104635_02037).
Step 3: N-(5-Phospho-D-ribosyl)anthranilate <=> 1-(2-Carboxyphenylamino)-1-deoxy-D-ribulose 5-phosphate (R03509, EC 5.3.1.24). Catalysed by phosphoribosylanthranilate isomerase: trpF (DSM104635_03506).
Step 4: 1-(2-Carboxyphenylamino)-1-deoxy-D-ribulose 5-phosphate <=> Indoleglycerol phosphate. 1-(2-Carboxyphenylamino)-1-deoxy-D-ribulose 5-phosphate <=> Indoleglycerol phosphate + CO2 + H2O (R03508, EC 4.1.1.48). Catalysed by indole-3-glycerol phosphate synthase: trpC (DSM104635_02038).
Step 5: Indoleglycerol phosphate <=> L-Tryptophan. L-Serine + Indoleglycerol phosphate <=> L-Tryptophan + D-Glyceraldehyde 3-phosphate + H2O (R02722, EC 4.2.1.20). Catalysed by tryptophan synthase alpha chain: trpA (DSM104635_03509); tryptophan synthase beta chain: trpB (DSM104635_03507).

Ornithine biosynthesis, glutamate => ornithine (module M00028, complete in this genome):
Step 1: L-Glutamate <=> N-Acetyl-L-glutamate. Acetyl-CoA + L-Glutamate <=> CoA + N-Acetyl-L-glutamate (R00259, EC 2.3.1.1). Catalysed by glutamate N-acetyltransferase / amino-acid N-acetyltransferase: argJ (DSM104635_03280).
Step 2: N-Acetyl-L-glutamate <=> N-Acetyl-L-glutamate 5-phosphate. ATP + N-Acetyl-L-glutamate <=> ADP + N-Acetyl-L-glutamate 5-phosphate (R02649, EC 2.7.2.8). Catalysed by acetylglutamate kinase: argB (DSM104635_01255).
Step 3: N-Acetyl-L-glutamate 5-phosphate <=> N-Acetyl-L-glutamate 5-semialdehyde. N-Acetyl-L-glutamate 5-semialdehyde + Orthophosphate + NADP+ <=> N-Acetyl-L-glutamate 5-phosphate + NADPH + H+ (R03443, EC 1.2.1.38). Catalysed by N-acetyl-gamma-glutamyl-phosphate reductase: argC (DSM104635_02115).
Step 4: N-Acetyl-L-glutamate 5-semialdehyde <=> N-Acetylornithine. N-Acetylornithine + 2-Oxoglutarate <=> N-Acetyl-L-glutamate 5-semialdehyde + L-Glutamate (R02283, EC 2.6.1.11). Catalysed by acetylornithine/N-succinyldiaminopimelate aminotransferase: argD.
Step 5: N-Acetylornithine <=> L-Ornithine. N-Acetylornithine + H2O <=> Acetate + L-Ornithine (R00669, EC 3.5.1.16). Catalysed by acetylornithine deacetylase: argE (DSM104635_00845). Alternatively: N-Acetylornithine + L-Glutamate <=> L-Ornithine + N-Acetyl-L-glutamate (R02282, EC 2.3.1.35). Catalysed by glutamate N-acetyltransferase / amino-acid N-acetyltransferase: argJ.

Threonine biosynthesis, aspartate => homoserine => threonine (module M00018, complete in this genome):
Step 1: L-Aspartate <=> 4-Phospho-L-aspartate. Reaction R00480 (ask, thrA), as in step 1 of module M00016.
Step 2: 4-Phospho-L-aspartate <=> L-Aspartate 4-semialdehyde. Reaction R02291 (asd2), as in step 2 of module M00016.
Step 3: L-Aspartate 4-semialdehyde <=> L-Homoserine. L-Homoserine + NAD+ <=> L-Aspartate 4-semialdehyde + NADH + H+ (R01773, EC 1.1.1.3). Catalysed by bifunctional aspartokinase / homoserine dehydrogenase 1: thrA. Alternatively: L-Homoserine + NADP+ <=> L-Aspartate 4-semialdehyde + NADPH + H+ (R01775, EC 1.1.1.3). Catalysed by bifunctional aspartokinase / homoserine dehydrogenase 1: thrA.
Step 4: L-Homoserine <=> O-Phospho-L-homoserine. ATP + L-Homoserine <=> ADP + O-Phospho-L-homoserine (R01771, EC 2.7.1.39). Catalysed by homoserine kinase: thrB (DSM104635_02947).
Step 5: O-Phospho-L-homoserine <=> L-Threonine. O-Phospho-L-homoserine + H2O <=> L-Threonine + Orthophosphate (R01466, EC 4.2.3.1). Catalysed by threonine synthase: thrC (DSM104635_02946).

Pyrimidine deoxyribonucleotide biosynthesis, UDP => dTTP (module M00938, complete in this genome):
Step 1: UDP <=> dUDP. Reaction R02018 (nrdZ, nrdJ, nrdB), as in step 7 of module M00053.
Step 2: dUDP <=> dUTP. Reaction R02331 (ndk), as in step 8 of module M00053.
Step 3: dUTP <=> dUMP. dUTP + H2O <=> dUMP + Diphosphate (R02100, EC 3.6.1.23). Catalysed by dUTP diphosphatase: dut (DSM104635_03991).
Step 4: dUMP <=> dTMP. dUMP + 5,10-Methylenetetrahydrofolate <=> Dihydrofolate + dTMP (R02101, EC 2.1.1.45). Catalysed by thymidylate synthase: thyA (DSM104635_02771).
Step 5: dTMP <=> dTDP. ATP + dTMP <=> ADP + dTDP (R02094, EC 2.7.4.9). Catalysed by dTMP kinase: tmk (DSM104635_01975).
Step 6: dTDP <=> dTTP. ATP + dTDP <=> ADP + dTTP (R02093, EC 2.7.4.6). Catalysed by nucleoside-diphosphate kinase: ndk.

Guanine ribonucleotide biosynthesis, IMP => GDP,GTP (module M00050, complete in this genome):
Step 1: IMP <=> Xanthosine 5'-phosphate. IMP + NAD+ + H2O <=> Xanthosine 5'-phosphate + NADH + H+ (R01130, EC 1.1.1.205). Catalysed by IMP dehydrogenase: guaB (DSM104635_02364).
Step 2: Xanthosine 5'-phosphate <=> GMP. ATP + Xanthosine 5'-phosphate + Ammonia <=> AMP + Diphosphate + GMP (R01230, EC 6.3.5.2). Catalysed by GMP synthase (glutamine-hydrolysing): guaA (DSM104635_02371). Alternatively: ATP + Xanthosine 5'-phosphate + L-Glutamine + H2O <=> AMP + Diphosphate + GMP + L-Glutamate (R01231, EC 6.3.5.2). Catalysed by GMP synthase (glutamine-hydrolysing): guaA.
Step 3: GMP <=> GDP. ATP + GMP <=> ADP + GDP (R00332, EC 2.7.4.8). Catalysed by guanylate kinase: gmk (DSM104635_02314).
Step 4: GDP <=> GTP. ATP + GDP <=> ADP + GTP (R00330, EC 2.7.4.6). Catalysed by nucleoside-diphosphate kinase: ndk.

Pyrimidine ribonucleotide biosynthesis, UMP => UDP/UTP,CDP/CTP (module M00052, complete in this genome):
Step 1: UMP <=> UDP. ATP + UMP <=> ADP + UDP (R00158, EC 2.7.4.22). Catalysed by uridylate kinase: pyrH (DSM104635_02055).
Step 2: UDP <=> UTP. ATP + UDP <=> ADP + UTP (R00156, EC 2.7.4.6). Catalysed by nucleoside-diphosphate kinase: ndk.
Step 3: UTP <=> CTP. ATP + UTP + Ammonia <=> ADP + Orthophosphate + CTP (R00571, EC 6.3.4.2). Catalysed by CTP synthase: pyrG (DSM104635_02030). Alternatively: ATP + UTP + L-Glutamine + H2O <=> ADP + Orthophosphate + CTP + L-Glutamate (R00573, EC 6.3.4.2). Catalysed by CTP synthase: pyrG.
Step 4: CTP <=> CDP. ATP + CDP <=> ADP + CTP (R00570, EC 2.7.4.6). Catalysed by nucleoside-diphosphate kinase: ndk.

NAD biosynthesis, aspartate => quinolinate => NAD (module M00115, complete in this genome):
Step 1: L-Aspartate <=> Iminoaspartate. L-Aspartate + Oxygen <=> Iminoaspartate + Hydrogen peroxide (R00481, EC 1.4.3.16). Catalysed by L-aspartate oxidase: nadB (DSM104635_02606).
Step 2: Iminoaspartate <=> Quinolinate. Quinolinate + 2 H2O + Orthophosphate <=> Iminoaspartate + Glycerone phosphate (R04292, EC 2.5.1.72). Catalysed by quinolinate synthase: nadA (DSM104635_02604).
Step 3: Quinolinate <=> Nicotinate D-ribonucleotide. Nicotinate D-ribonucleotide + Diphosphate + CO2 <=> Quinolinate + 5-Phospho-alpha-D-ribose 1-diphosphate (R03348, EC 2.4.2.19). Catalysed by nicotinate-nucleotide pyrophosphorylase (carboxylating): nadC (DSM104635_02607).
Step 4: Nicotinate D-ribonucleotide <=> Deamino-NAD+. ATP + Nicotinate D-ribonucleotide <=> Diphosphate + Deamino-NAD+ (R03005, EC 2.7.7.18). Catalysed by nicotinate-nucleotide adenylyltransferase: nadD (DSM104635_03750).
Step 5: Deamino-NAD+ <=> NAD+. ATP + Deamino-NAD+ + L-Glutamine + H2O <=> AMP + Diphosphate + NAD+ + L-Glutamate (R00257, EC 6.3.5.1). Catalysed by NAD+ synthase (glutamine-hydrolysing): nadE (DSM104635_00847).

Pentose phosphate pathway, non-oxidative phase, fructose-6P => ribose-5P (module M00007, complete in this genome):
Step 1: D-Fructose 6-phosphate + D-Glyceraldehyde 3-phosphate <=> D-Erythrose 4-phosphate + D-Xylulose 5-phosphate (R01067, EC 2.2.1.1). Catalysed by transketolase: tktA (DSM104635_03431).
Step 2: D-Erythrose 4-phosphate + D-Fructose 6-phosphate <=> Sedoheptulose 7-phosphate + D-Glyceraldehyde 3-phosphate. Sedoheptulose 7-phosphate + D-Glyceraldehyde 3-phosphate <=> D-Erythrose 4-phosphate + D-Fructose 6-phosphate (R08575, EC 2.2.1.2). Catalysed by transaldolase: tal (DSM104635_03432).
Step 3: Sedoheptulose 7-phosphate + D-Glyceraldehyde 3-phosphate <=> D-Ribose 5-phosphate + D-Xylulose 5-phosphate (R01641, EC 2.2.1.1). Catalysed by transketolase: tktA.
Step 4: D-Xylulose 5-phosphate <=> D-Ribulose 5-phosphate. D-Ribulose 5-phosphate <=> D-Xylulose 5-phosphate (R01529, EC 5.1.3.1). Catalysed by ribulose-phosphate 3-epimerase: rpe (DSM104635_03589).
Step 5: D-Ribulose 5-phosphate <=> D-Ribose 5-phosphate. D-Ribose 5-phosphate <=> D-Ribulose 5-phosphate (R01056, EC 5.3.1.6). Catalysed by ribose 5-phosphate isomerase A: rpiA (DSM104635_01518).

Coenzyme A biosynthesis, pantothenate => CoA (module M00120, complete in this genome):
Step 1: Pantothenate <=> D-4'-Phosphopantothenate. ATP + Pantothenate <=> ADP + D-4'-Phosphopantothenate (R03018, EC 2.7.1.33). Catalysed by type III pantothenate kinase: coaX (DSM104635_02068).
Step 2: D-4'-Phosphopantothenate <=> (R)-4'-Phosphopantothenoyl-L-cysteine. CTP + D-4'-Phosphopantothenate + L-Cysteine <=> CMP + Diphosphate + (R)-4'-Phosphopantothenoyl-L-cysteine (R04231, EC 6.3.2.5). Catalysed by phosphopantothenoylcysteine decarboxylase / phosphopantothenate---cysteine ligase: coaBC (DSM104635_03995).
Step 3: (R)-4'-Phosphopantothenoyl-L-cysteine <=> Pantetheine 4'-phosphate. (R)-4'-Phosphopantothenoyl-L-cysteine <=> Pantetheine 4'-phosphate + CO2 (R03269, EC 4.1.1.36). Catalysed by phosphopantothenoylcysteine decarboxylase / phosphopantothenate---cysteine ligase: coaBC.
Step 4: Pantetheine 4'-phosphate <=> Dephospho-CoA. ATP + Pantetheine 4'-phosphate <=> Diphosphate + Dephospho-CoA (R03035, EC 2.7.7.3). Catalysed by pantetheine-phosphate adenylyltransferase: coaD (DSM104635_02185).
Step 5: Dephospho-CoA <=> CoA. ATP + Dephospho-CoA <=> ADP + CoA (R00130, EC 2.7.1.24). Catalysed by dephospho-CoA kinase: coaE (DSM104635_03879).

Methionine degradation (module M00035, complete in this genome):
Step 1: L-Methionine <=> S-Adenosyl-L-methionine. Orthophosphate + Diphosphate + S-Adenosyl-L-methionine <=> ATP + L-Methionine + H2O (R00177, EC 2.5.1.6). Catalysed by S-adenosylmethionine synthetase: metK (DSM104635_03816).
Step 2: S-Adenosyl-L-methionine <=> S-Adenosyl-L-homocysteine. S-Adenosyl-L-methionine + DNA cytosine <=> S-Adenosyl-L-homocysteine + 5-Methylcytosine in DNA (R04858, EC 2.1.1.37). Catalysed by DNA (cytosine-5)-methyltransferase 1: hhaIM (DSM104635_01067).
Step 3: S-Adenosyl-L-homocysteine <=> L-Homocysteine. S-Adenosyl-L-homocysteine + H2O <=> Adenosine + L-Homocysteine (R00192, EC 3.13.2.1). Catalysed by adenosylhomocysteinase: ahcY (DSM104635_03523).
Step 4: L-Serine + L-Homocysteine <=> L-Cystathionine. L-Serine + L-Homocysteine <=> L-Cystathionine + H2O (R01290, EC 4.2.1.22). Catalysed by cystathionine beta-synthase: cbs (DSM104635_02815).

Adenine ribonucleotide biosynthesis, IMP => ADP,ATP (module M00049, complete in this genome):
Step 1: IMP <=> N6-(1,2-Dicarboxyethyl)-AMP. GTP + IMP + L-Aspartate <=> GDP + Orthophosphate + N6-(1,2-Dicarboxyethyl)-AMP (R01135, EC 6.3.4.4). Catalysed by adenylosuccinate synthase: purA (DSM104635_01137).
Step 2: N6-(1,2-Dicarboxyethyl)-AMP <=> AMP. N6-(1,2-Dicarboxyethyl)-AMP <=> Fumarate + AMP (R01083, EC 4.3.2.2). Catalysed by adenylosuccinate lyase: purB.
Step 3: AMP <=> ADP. ATP + AMP <=> 2 ADP (R00127, EC 2.7.4.3). Catalysed by adenylate kinase: adk (DSM104635_01866).
Step 4: ADP <=> ATP. ATP + NDP <=> ADP + Nucleoside triphosphate (R00331, EC 2.7.4.6). Catalysed by nucleoside-diphosphate kinase: ndk.

Histidine degradation, histidine => N-formiminoglutamate => glutamate (module M00045, complete in this genome):
Step 1: L-Histidine <=> Urocanate. L-Histidine <=> Urocanate + Ammonia (R01168, EC 4.3.1.3). Catalysed by histidine ammonia-lyase: hutH (DSM104635_01098).
Step 2: Urocanate <=> 4-Imidazolone-5-propanoate. 4-Imidazolone-5-propanoate <=> Urocanate + H2O (R02914, EC 4.2.1.49). Catalysed by urocanate hydratase: hutU (DSM104635_03560).
Step 3: 4-Imidazolone-5-propanoate <=> N-Formimino-L-glutamate. 4-Imidazolone-5-propanoate + H2O <=> N-Formimino-L-glutamate (R02288, EC 3.5.2.7). Catalysed by imidazolonepropionase: hutI (DSM104635_03561).
Step 4: N-Formimino-L-glutamate <=> N-Formyl-L-glutamate. Reaction R02286. No gene is listed for this step.
Step 5: N-Formyl-L-glutamate <=> L-Glutamate. Reaction R00525. No gene is listed for this step.
- Alternative to steps 4-5: N-Formimino-L-glutamate <=> L-Glutamate. N-Formimino-L-glutamate + H2O <=> L-Glutamate + Formamide (R02285, EC 3.5.3.8). Catalysed by formiminoglutamase: hutG (DSM104635_03562).

Entner-Doudoroff pathway, glucose-6P => glyceraldehyde-3P + pyruvate (module M00008, complete in this genome):
Step 1: beta-D-Glucose 6-phosphate <=> D-Glucono-1,5-lactone 6-phosphate. beta-D-Glucose 6-phosphate + NADP+ <=> D-Glucono-1,5-lactone 6-phosphate + NADPH + H+ (R02736, EC 1.1.1.363, 1.1.1.49). Catalysed by glucose-6-phosphate 1-dehydrogenase: zwf (DSM104635_03658).
Step 2: D-Glucono-1,5-lactone 6-phosphate <=> 6-Phospho-D-gluconate. D-Glucono-1,5-lactone 6-phosphate + H2O <=> 6-Phospho-D-gluconate (R02035, EC 3.1.1.31). Catalysed by 6-phosphogluconolactonase: pgl (DSM104635_03435).
Step 3: 6-Phospho-D-gluconate <=> 2-Dehydro-3-deoxy-6-phospho-D-gluconate. 6-Phospho-D-gluconate <=> 2-Dehydro-3-deoxy-6-phospho-D-gluconate + H2O (R02036, EC 4.2.1.12). Catalysed by phosphogluconate dehydratase: edd (DSM104635_03657).
Step 4: 2-Dehydro-3-deoxy-6-phospho-D-gluconate <=> D-Glyceraldehyde 3-phosphate + Pyruvate (R05605, EC 4.1.2.14). Catalysed by 2-dehydro-3-deoxyphosphogluconate aldolase / (4S)-4-hydroxy-2-oxoglutarate aldolase: eda (DSM104635_03663).

Glycine cleavage system (module M00621, complete in this genome):
Step 1: Glycine + Lipoylprotein <=> [Protein]-S8-aminomethyldihydrolipoyllysine + CO2 (R03425, EC 1.4.4.2). Catalysed by glycine cleavage system P protein (glycine dehydrogenase) subunit 1: gcvPA (DSM104635_02648); glycine cleavage system P protein (glycine dehydrogenase) subunit 2: gcvPB (DSM104635_02646).
Step 2: [Protein]-S8-aminomethyldihydrolipoyllysine + Tetrahydrofolate <=> Dihydrolipoylprotein + 5,10-Methylenetetrahydrofolate + Ammonia (R04125, EC 2.1.2.10). Catalysed by glycine cleavage system T protein (aminomethyltransferase): gcvT (DSM104635_02650).
Step 3: Dihydrolipoylprotein <=> Lipoylprotein. Dihydrolipoylprotein + NAD+ <=> Lipoylprotein + NADH + H+ (R03815, EC 1.8.1.4). Catalysed by dihydrolipoyl dehydrogenase: lpd, lpd3.
